A KEGG organism pathway
Organism: Rhodococcus sp. M8-50 (Prokaryotes > Bacteria > Actinomycetota > Rhodococcus)
Genes are placed on KEGG's reference pathway by orthology. The organism may not use every step.
Only part of this genome's gene assignments is listed here.

## Genes
- eno (QWW67_25160): enolase 1/2/3 [K01689; EC 4.2.1.11]
- rho (QWW67_28050): transcription termination factor Rho [K03628]
- QWW67_00850: RecQ family ATP-dependent DNA helicase [K03654; EC 5.6.2.4]
- dnaK (QWW67_10815): molecular chaperone DnaK [K04043]
- groL (QWW67_07695): chaperonin GroEL [K04077; EC 5.6.1.7]
- groL (QWW67_09695): chaperonin GroEL [K04077; EC 5.6.1.7]
- groL (QWW67_16975): chaperonin GroEL [K04077; EC 5.6.1.7]
- ppk2 (QWW67_14360): polyphosphate kinase [K22468; EC 2.7.4.34]
- ppk2 (QWW67_27590): polyphosphate kinase [K22468; EC 2.7.4.34]

The pathway described above: RNA degradation - Rhodococcus sp. M8-50
KEGG pathway rhos03018
Class: Genetic Information Processing > Folding, sorting and degradation

The correct processing, quality control and turnover of cellular RNA molecules are critical to many aspects in the expression of genetic information. In eukaryotes, two major pathways of mRNA decay exist and both pathways are initiated by poly(A) shortening of the mRNA. In the 5' to 3' pathway, this is followed by decapping which then permits the 5' to 3' exonucleolytic degradation of transcripts. In the 3' to 5' pathway, the exosome, a large multisubunit complex, plays a key role. The exosome exists in archaeal cells, too. In bacteria, endoribonuclease E, a key enzyme involved in RNA decay and processing, organizes a protein complex called degradosome. RNase E or R interacts with the phosphate-dependent exoribonuclease polynucleotide phosphorylase, DEAD-box helicases, and additional factors in the RNA-degrading complex.
